One subsystem of AGORA2 Comamonas aquatica DA1877, a genome-scale metabolic model of Comamonas aquatica DA1877, version 2.01: 9 reactions and 7 genes.

1. Erythrose 4-phosphate dehydrogenase, EC 1.2.1.72
   D-Erythrose 4-phosphate + H2O + NAD+ <-> 4-Phospho-D-erythronate + 2 H+ + NADH  (cytosol)
   Genes: AX13_RS02480

2. pyridoxine 5-phosphate synthase, EC 2.6.99.2
   3-Amino-2-oxopropyl phosphate + 1-deoxy-D-xylulose 5-phosphate -> 2 H2O + H+ + Pyridoxine 5-phosphate + phosphate  (cytosol)
   Genes: AX13_RS03010

3. Pyridoxine 5-Phosphate Oxidase, EC 1.4.3.5
   O2 + Pyridoxine 5-phosphate -> Hydrogen peroxide + Pyridoxal 5-phosphate  (cytosol)
   Genes: AX13_RS00180

4. pyridoxine 5-phosphate oxidase (anaerboic, EC 1.4.3.5
   NAD+ + Pyridoxine 5-phosphate -> H+ + NADH + Pyridoxal 5-phosphate  (cytosol)

5. Pyridoxine biosynthesis glutamine amidotransferase, EC 2.4.2.-
   Glyceraldehyde 3-phosphate + L-glutamine + D-ribulose 5-phosphate(2-) -> L-glutamate + 3 H2O + H+ + phosphate + Pyridoxal 5-phosphate  (cytosol)

6. O-Phospho-4-hydroxy-L-threonine:2-oxoglutarate aminotransferase, EC 2.6.1.52
   L-glutamate + 2-Oxo-3-hydroxy-4-phosphobutanoate <-> 2-Oxoglutarate + O-Phospho-4-hydroxy-L-threonine  (cytosol)
   Genes: AX13_RS15585

7. 4-Hydroxy-L-threonine synthase, EC 4.2.3.1
   H2O + O-Phospho-4-hydroxy-L-threonine -> 4-Hydroxy-L-threonine + phosphate  (cytosol)
   Genes: AX13_RS03235

8. NAD-dependent threonine 4-phosphate dehydrogenase, EC 1.1.1.262
   NAD+ + O-Phospho-4-hydroxy-L-threonine <-> 2-Amino-3-oxo-4-phosphonooxybutyrate + H+ + NADH  (cytosol)
   Genes: AX13_RS04135 or AX13_RS17600

9. Pyridoxamine 5-Phosphate Oxidase, EC 1.4.3.5
   H2O + O2 + Pyridoxamine 5-phosphate -> Hydrogen peroxide + Ammonium + Pyridoxal 5-phosphate  (cytosol)
   Genes: AX13_RS00180

Subsystem: Vitamin B6 metabolism